AGORA2 Escherichia coli KTE148, a genome-scale metabolic model of Escherichia coli KTE148: subsystems with one or two reactions

Zeatin biosynthesis
- ATP + Dimethylallyl diphosphate + H+ <=> Isopentenyladenosine-5-triphosphate + Diphosphate in the cytosol. 2-Isopentenyl-diphosphate:ATP delta2-isopentenyltransferase, encoded by WP_000764749.1 or WK7_RS07980.
- ADP + Dimethylallyl diphosphate + H+ <=> Isopnetenyladenosine-5-diphosphate + Diphosphate in the cytosol. 2-Isopentenyl-diphosphate:ADP delta2-isopentenyltransferase, encoded by WP_000764749.1 or WK7_RS07980.

Toluene degradation
- (Hydroxymethylphenyl)succinyl-CoA + NAD+ <=> Benzoylsuccinyl-CoA + H+ + NADH in the cytosol. (3S)-3-Hydroxyacyl-CoA:NAD+ oxidoreductase, encoded by WK7_RS04560 or WK7_RS11925.
- 4-Methylmuconolactone <=> 3-Methylmuconolactone in the cytosol. 4-Carboxymethyl-4-methylbut-2-en-1,4-olide methylmutase, encoded by WP_001295318.1.

Carbon fixation pathways in prokaryotes
- 3-hydroxypropanoyl-CoA(4-) <=> H2O + acryloyl-CoA(4-) in the cytosol. 3-Hydroxypropionyl-CoA hydro-lyase, encoded by (WK7_RS04560 or WK7_RS11925 or WP_001059067.1) or (WK7_RS14855 or WP_001069461.1).

Glycine, serine and threonine metabolism
- 2-Aminobut-2-enoate + H2O <=> 2-Oxobutanoate + Ammonium in the cytosol. 2-Aminobut-2-enoate aminohydrolase (spontaneous), encoded by WK7_RS14520.

Ether lipid metabolism
- Acyl coenzyme A + 1-Alkenylglycerophosphocholine <=> Choline plasmalogen + CoA + H+ in the cytosol. Acyl-CoA:1-O-alk-1-enyl-glycero-3-phosphocholine 2-O-acyltransferase, encoded by WP_001213854.1.

Atrazine degradation
- Biuret + H2O <=> Allophanate + Ammonium in the cytosol. biuret amidohydrolase, encoded by WK7_RS07475 or WP_000114984.1.
- Biuret + H2O + H+ <=> CO2 + Ammonium + Urea in the cytosol. Biuret amidohydrolase, encoded by WP_000114984.1 or WK7_RS07475.

Transport, extracellular
- Benzamide [extracellular space] <=> Benzamide [periplasm]. Benzamide diffusion extracellular to periplasm, no gene assigned.

C5-branched dibasic acid metabolism
- (3S)-Citryl-CoA <=> Acetyl-CoA + H+ + Oxaloacetate in the cytosol. (3S)-citryl-CoA oxaloacetate-lyase (acetyl-CoA-forming), encoded by WK7_RS18805 or WP_000478684.1.

Oxidative phosphorylation
- 2 Ferrocytochrome C + Hydrogen peroxide + 2 H+ => 2 Ferricytochrome c + 2 H2O in the cytosol. Cytochrome c peroxidase (EC 1.11.1.5), encoded by WP_000784836.1.
- H2O + Diphosphate => H+ + 2 phosphate in the cytosol. Inorganic Diphosphatase (EC 3.6.1.1), encoded by WK7_RS02310 or WP_000055072.1.

Biosynthesis of siderophore group nonribosomal peptides
- H2O + Isochorismate => 2,3-Dihydro-2,3-dihydroxybenzoate + Pyruvate in the cytosol. isochorismatase (EC 3.3.2.1), encoded by WK7_RS21215 or WK7_RS04670.
- 2,3-Dihydro-2,3-dihydroxybenzoate + NAD+ <=> 2,3-Dihydroxybenzoate + H+ + NADH in the cytosol. 2,3-dihydro-2,3-dihydroxybenzoate dehydrogenase (EC 1.3.1.28), encoded by WK7_RS21210.

Nicotine degradation
- 2,3-Dimethylmalate <=> Propionate + Pyruvate in the cytosol. 2,3-Dimethylmalate pyruvate-lyase, encoded by WP_000639996.1.

Diterpenoid biosynthesis
- 2-Oxoglutarate + Gibberellin A9 + O2 <=> CO2 + Gibberellin A4 + Succinate in the cytosol. (Gibberellin-9),2-oxoglutarate:oxygen oxidoreductase (3beta-hydroxylating), encoded by WP_000004069.1.
- 2-Oxoglutarate + Gibberellin 20 + O2 => CO2 + Gibberellin 1 + Succinate in the cytosol. (Gibberellin-20),2-oxoglutarate:oxygen oxidoreductase (3beta-hydroxylating), encoded by WP_000004069.1.

Heparan sulfate degradation
- H2O + Lactulose => D-Fructose + D-Galactose in the cytosol. B-galactosidase (Lactulose), encoded by 1169391.3.372_12.peg.

tRNA Charging
- L-Glutamyl-tRNA(Glu) + H+ + NADPH => L-Glutamate 1-semialdehyde + NADP+ + tRNA (Glu) in the cytosol. glutamyl-tRNA reductase (EC 1.2.1.70), encoded by WP_001296006.1 or WK7_RS18010.
- ATP + L-glutamate + tRNA (Glu) => AMP + L-Glutamyl-tRNA(Glu) + Diphosphate in the cytosol. Glutamyl-tRNA synthetase (EC 6.1.1.17), encoded by WK7_RS11720.

Glycosphingolipid metabolism
- gibberellin A1(1-) + H2O => GA2 + D-Galactose in the cytosol. Beta-Galactosidase (EC 3.2.1.23), encoded by WK7_RS22310.

Arachidonic acid metabolism
- 5(S)-HPETE(1-) + 2 Reduced glutathione => 5(S)-HETE + Oxidized glutathione + H2O in the cytosol. Glutathione Peroxidase (EC 1.11.1.9), encoded by WK7_RS15500 or WP_001154187.1.

Bile acid synthesis
- 3a,7a-Dihydroxy-5b-24-oxocholestanoyl-CoA + CoA => chenodeoxycholoyl coenzyme a + Propanoyl-CoA in the cytosol. Propanoyl Coenzyme A C-Acyltransferase cytosolic, encoded by WP_012896738.1 or WK7_RS22325.
- NAD+ + 5beta-cholestane-3alpha,7alpha,26-triol <=> H+ + NADH + 3alpha,7alpha-dihydroxy-5beta-cholestan-26-al in the cytosol. Alcohol Dehydrogenase Bile Acid Biosynthesis, encoded by WK7_RS05915 or WK7_RS22370 or WP_001058819.1 or WK7_RS02105 or WP_000645210.1 or WP_000646085.1 or WP_000234742.1 or WK7_RS16635 or WK7_RS20800 or WP_000061766.1 or WK7_RS17835.

Histone phosphorylation
- Protein serine <=> [Protein]-D-serine in the cytosol. [Protein]-L-serine epimerase, encoded by WK7_RS03925 or WP_001312258.1.
- ATP + Protein histidine => ADP + H+ + Protein N-pros-phosphohistidine in the cytosol. ATP:protein-L-histidine N(pi)-phosphotransferase, encoded by WK7_RS08255 or WP_000095707.1 or WK7_RS12200.

Limonene and pinene degradation
- cis-2-Methyl-5-isopropylhexa-2,5-dienal + H2O + NAD+ <=> cis-2-Methyl-5-isopropylhexa-2,5-dienoic acid + 2 H+ + NADH in the cytosol. cis-2-Methyl-5-isopropylhexa-2,5-dienal dehydrogenase, encoded by WP_000799949.1 or WP_001289165.1 or WK7_RS06750.
- H2O + NAD+ + trans-2-Methyl-5-isopropylhexa-2,5-dienal <=> 2 H+ + NADH + trans-2-Methyl-5-isopropylhexa-2,5-dienoic acid in the cytosol. trans-2-Methyl-5-isopropylhexa-2,5-dienal dehydrogenase, encoded by WP_001289165.1 or WP_000799949.1 or WK7_RS06750.

Naphthalene degradation
- 2-Methylnaphthalene + Fumarate => Naphthyl-2-methyl-succinic acid in the cytosol. Spore photoproduct lyase (EC 4.1.99.-), encoded by WP_001076989.1.
- Naphthyl-2-methyl-succinic acid + Succinyl-CoA <=> Naphthyl-2-methyl-succinyl-CoA + Succinate in the cytosol. Acetyl-CoA:acetoacetyl-CoA transferase, alpha subunit (EC 2.8.3.8) (EC 2.8.3.-), encoded by (WK7_RS15580 or WK7_RS03495 or WK7_RS12550) and (WK7_RS15580 or WK7_RS12555 or WK7_RS03495).

D-Arginine and D-ornithine metabolism
- Ornithine <=> D-ornithinium(1+) in the cytosol. Ornithine racemase, encoded by WK7_RS11925 or WK7_RS04560.

Cyanoamino acid metabolism
- (Z)-Phenylacetaldehyde oxime <=> Benzyl cyanide + H2O in the cytosol. (Z)-phenylacetaldehyde-oxime hydro-lyase, encoded by WP_000197847.1 or WK7_RS18255 or WP_001147314.1 or WK7_RS03480.

CoA catabolism
- H2O + pantetheine => cysteaminium + (R)-Pantothenate in the cytosol. (R)-Pantetheine Amidohydrolase (EC 3.5.1.92), encoded by WP_000368514.1 or WK7_RS15350.
- N-[(R)-pantothenoyl]-L-cysteinate + ATP <=> N-((R)-4-Phosphopantothenoyl)-L-cysteine + ADP + H+ in the cytosol. ATP:Pantothenate 4-Phosphotransferase (EC 2.7.1.33), encoded by WK7_RS03900.

Lipoate metabolism
- ATP + Lipoate <=> lipoyl-AMP(1-) + Diphosphate in the cytosol. RE1944 (EC 2.3.1.65), encoded by WK7_RS23935 or WK7_RS23930.

Isoquinoline alkaloid biosynthesis
- 1,2-Dehydroreticulinium + NADPH <=> NADP+ + (R)-Reticuline in the cytosol. (R)-reticuline:NADP+ oxidoreductase, encoded by WK7_RS06370.
- S-Adenosyl-L-methionine + Phospholipid olefinic fatty acid <=> S-Adenosyl-L-homocysteine + H+ + Phospholipid methylene fatty acid in the cytosol. S-Adenosyl-L-methionine:unsaturated-phospholipid methyltransferase, encoded by WK7_RS04615 or WP_000265973.1 or WK7_RS20645.

Carbon fixation in photosynthetic organisms
- H2O + Sedoheptulose 1,7-bisphosphate => phosphate + Sedoheptulose 7-phosphate in the cytosol. Sedoheptulose 1,7-bisphosphate 1-phosphohydrolase, encoded by WK7_RS13500.

Selenoamino acid metabolism
- H2O + Se-Adenosylselenohomocysteine => Adenosine + Selenohomocysteine in the cytosol. Se-Adenosylselenohomocysteine Hydrolase (EC 3.3.1.1), encoded by WK7_RS04670.
- ATP + H2O + Selenide => AMP + phosphate + Selenophosphate in the cytosol. Selenophosphate Synthase (EC 2.7.9.3), encoded by WK7_RS15255 or (WP_001296117.1 or WP_000371927.1).